NT5052 (franciscozorrilla/melanie_screen_GEMs): Carbohydrates and related molecules
Organism: an organism or community that the file does not name
3 reactions and 2 genes.
The model file names no subsystems; reactions are grouped by the subsystem or pathway that their identifiers have in BiGG, VMH, KEGG or MetaCyc, so a group may be only a fragment of its pathway.

reaction | equation | compartment | EC | gene rule | PMID
ARABRr: Arabinose reductase | L-Arabinose + H+ + Nicotinamide adenine dinucleotide phosphate - reduced ⇌ Nicotinamide adenine dinucleotide phosphate + L Arabinitol | cytosol | 1.1.1.2, 1.1.1.21 | NZ_JADNLF010000014_1_55 | -
INSCR: Inositol catabolic reactions  lumped | ATP + 2-Inosose → ADP + Dihydroxyacetone phosphate + 2 H+ + Malonate semialdehyde | cytosol | - | NZ_JADNLF010000001_1_381 | -
PGMT_B: B phosphoglucomutase | Beta D glucose 6 phosphate ⇌ Beta D Glucose 1 phosphate | cytosol | 5.4.2.6 | - | -